One subsystem of Shewanella_baltica_S30_bc25_testmultiplegenomes (TheMEMOLab/SalmonMicrobialGenomeAtlas_SMGA), a genome-scale metabolic model of Shewanella baltica: 21 reactions and 25 genes.
The model file names no subsystems; reactions are grouped by the subsystem or pathway that their identifiers have in BiGG, VMH, KEGG or MetaCyc, so a group may be only a fragment of its pathway.

- H2O + S-Adenosyl-L-homocysteine <-> Adenine + S-Ribosyl-L-homocysteine in the cytosol. S Adenosyl L homocysteine homocysteinylribohydrolase (EC 3.2.2.9), encoded by Shewanella_baltica_S30_bc25__testmultiplegenomes.RAST.CDS.3330.
- H2O + 5-Methylthioadenosine <-> Adenine + 5-Methylthio-D-ribose in the cytosol. Methylthioadenosine methylthioribohydrolase (EC 3.2.2.16, 3.2.2.9), encoded by Shewanella_baltica_S30_bc25__testmultiplegenomes.RAST.CDS.3330 and Shewanella_baltica_S30_bc25__testmultiplegenomes.RAST.CDS.3330.
- Acetyl-CoA + L-Serine -> CoA + O-Acetyl-L-serine in the cytosol. acetyl CoA L serine O acetyltransferase (EC 2.3.1.30), encoded by Shewanella_baltica_S30_bc25__testmultiplegenomes.RAST.CDS.2435.
- O-Acetyl-L-serine + Hydrogen sulfide -> Acetate + L-Cysteine in the cytosol. O3 acetyl L serine hydrogen sulfide 2 amino 2 carboxyethyltransferase (EC 2.5.1.47, 2.5.1.65), encoded by Shewanella_baltica_S30_bc25__testmultiplegenomes.RAST.CDS.3496 or Shewanella_baltica_S30_bc25__testmultiplegenomes.RAST.CDS.1696.
- O-Acetyl-L-serine + Thiosulfate <-> H+ + Acetate + S-Sulfo-L-cysteine in the cytosol. O3 Acetyl L serine acetate lyase adding hydrogen sulfide (EC 2.5.1.47, 2.5.1.48), encoded by Shewanella_baltica_S30_bc25__testmultiplegenomes.RAST.CDS.3496.
- L-Cysteine + O Acetyl L homoserine <-> H+ + Acetate + L-Cystathionine in the cytosol. O Acetyl L homoserine succinate lyase adding cysteine (EC 2.5.1.48), encoded by Shewanella_baltica_S30_bc25__testmultiplegenomes.RAST.CDS.4030.
- L-Cysteine + O Acetyl L homoserine <-> H+ + Acetate + L-Cystathionine in the cytosol. RXN 721d, encoded by Shewanella_baltica_S30_bc25__testmultiplegenomes.RAST.CDS.4030.
- L-Cysteine + O-Succinyl-L-homoserine <-> H+ + Succinate + L-Cystathionine in the cytosol. O Succinyl L homoserine succinate lyase adding cysteine (EC 2.5.1.48, 4.2.99.9), encoded by Shewanella_baltica_S30_bc25__testmultiplegenomes.RAST.CDS.4030 or Shewanella_baltica_S30_bc25__testmultiplegenomes.RAST.CDS.961.
- 2-Oxoglutarate + L-Cysteine <-> L-Glutamate + Mercaptopyruvate in the cytosol. L Cysteine 2 oxoglutarate aminotransferase (EC 2.6.1.1, 2.6.1.3), encoded by Shewanella_baltica_S30_bc25__testmultiplegenomes.RAST.CDS.2318 or Shewanella_baltica_S30_bc25__testmultiplegenomes.RAST.CDS.2418 or Shewanella_baltica_S30_bc25__testmultiplegenomes.RAST.CDS.2163 or Shewanella_baltica_S30_bc25__testmultiplegenomes.RAST.CDS.312 or Shewanella_baltica_S30_bc25__testmultiplegenomes.RAST.CDS.3580.
- Hydrogen sulfide + O Acetyl L homoserine -> Acetate + L-Homocysteine in the cytosol. O acetyl L homoserine hydrogen sulfide S 3 amino 3 carboxypropyltransferase (EC 2.5.1.49, 4.2.99.10), encoded by Shewanella_baltica_S30_bc25__testmultiplegenomes.RAST.CDS.961.
- L-Homocysteine + 5-Methyltetrahydrofolate <-> L-Methionine + 5,6,7,8-Tetrahydrofolate in the cytosol. 5 Methyltetrahydrofolate L homocysteine S methyltransferase (EC 2.1.1.13), encoded by Shewanella_baltica_S30_bc25__testmultiplegenomes.RAST.CDS.3596.
- ATP + H2O + L-Methionine -> H+ + Phosphate + Diphosphate + S-Adenosyl-L-methionine in the cytosol. ATP L methionine S adenosyltransferase (EC 2.5.1.6), encoded by Shewanella_baltica_S30_bc25__testmultiplegenomes.RAST.CDS.858.
- H+ + S-Adenosyl-L-methionine -> CO2 + S-Adenosylmethioninamine in the cytosol. S adenosyl L methionine carboxy lyase 5 deoxy 5 adenosyl3 aminopropylmethylsulfonium forming (EC 4.1.1.50), encoded by Shewanella_baltica_S30_bc25__testmultiplegenomes.RAST.CDS.2732.
- S-Adenosylmethioninamine + Putrescine -> H+ + 5-Methylthioadenosine + Spermidine in the cytosol. S adenosylmethioninamine putrescine 3 aminopropyltransferase (EC 2.5.1.16), encoded by (Shewanella_baltica_S30_bc25__testmultiplegenomes.RAST.CDS.3696 or Shewanella_baltica_S30_bc25__testmultiplegenomes.RAST.CDS.2445) or Shewanella_baltica_S30_bc25__testmultiplegenomes.RAST.CDS.888.
- H2O + L-Methionine <-> Ammonium + 2-Oxobutanoate + Methanethiol in the cytosol. L methionine methanethiol lyase deaminating2 oxobutanoate forming (EC 4.4.1.11), encoded by Shewanella_baltica_S30_bc25__testmultiplegenomes.RAST.CDS.2891 or Shewanella_baltica_S30_bc25__testmultiplegenomes.RAST.CDS.4272.
- L-Homocysteine + 5mthglu <-> L-Methionine + thglu in the cytosol. 5 Methyltetrahydropteroyltri L glutamate L homocysteine S methyltransferase (EC 2.1.1.14), encoded by Shewanella_baltica_S30_bc25__testmultiplegenomes.RAST.CDS.745 or Shewanella_baltica_S30_bc25__testmultiplegenomes.RAST.CDS.1183.
- H2O + L-Methionine + Oxidized thioredoxin <-> Reduced thioredoxin + L-Methionine Sulfoxide in the cytosol. L methionine oxidized thioredoxin S oxidoreductase (EC 1.8.4.13, 1.8.4.14), encoded by (Shewanella_baltica_S30_bc25__testmultiplegenomes.RAST.CDS.2581 or Shewanella_baltica_S30_bc25__testmultiplegenomes.RAST.CDS.2153) or Shewanella_baltica_S30_bc25__testmultiplegenomes.RAST.CDS.2497.
- O Acetyl L homoserine + Thiosulfate + Reduced thioredoxin -> H+ + Acetate + Sulfite + L-Homocysteine + Oxidized thioredoxin in the cytosol. O acetyl L homoserine acetate lyase L homocysteine forming, encoded by Shewanella_baltica_S30_bc25__testmultiplegenomes.RAST.CDS.961.
- Succinyl-CoA + L-Homoserine -> CoA + O-Succinyl-L-homoserine in the cytosol. Succinyl CoA L homoserine O succinyltransferase (EC 2.3.1.46), encoded by Shewanella_baltica_S30_bc25__testmultiplegenomes.RAST.CDS.3026.
- H2O + O-Succinyl-L-homoserine -> H+ + Ammonium + Succinate + 2-Oxobutanoate in the cytosol. O Succinyl L homoserine succinate lyase deaminating 2 oxobutanoate forming (EC 2.5.1.48, 4.3.1.-), encoded by Shewanella_baltica_S30_bc25__testmultiplegenomes.RAST.CDS.4030.
- Hydrogen sulfide + O-Succinyl-L-homoserine -> Succinate + L-Homocysteine in the cytosol. O4 succinyl L homoserine hydrogen sulfide S 3 amino 3 carboxypropyltransferase (EC 2.5.1.-, 2.5.1.48), encoded by Shewanella_baltica_S30_bc25__testmultiplegenomes.RAST.CDS.4030 or Shewanella_baltica_S30_bc25__testmultiplegenomes.RAST.CDS.961.

Subsystem: Cysteine and methionine metabolism